Heme synthesis in Veillonella sp. 3_1_44
Subsystem of AGORA 1.03 Veillonella sp. 3_1_44, a genome-scale metabolic model of Veillonella sp. 3_1_44. It holds 9 reactions and 8 genes.

reaction | equation | compartment | EC | gene rule | PMID
glutamate-1-semialdehyde aminotransferase | L-Glutamate 1-semialdehyde <-> 5-Amino-4-oxopentanoate | cytosol | 5.4.3.8 | 457416.3.peg.1225 | -
Porphobilinogen Synthase | 2 5-Amino-4-oxopentanoate -> 2 H2O + H+ + Porphobilinogen | cytosol | 4.2.1.24 | 457416.3.peg.1224 | -
Hydroxymethylbilane Synthase | H2O + 4 Porphobilinogen -> Hydroxymethylbilane + 4 Ammonium | cytosol | 2.5.1.61, 4.3.1.8 | 457416.3.peg.1222 | -
Uroporphyrinogen-Iii Synthase | Hydroxymethylbilane -> H2O + Uroporphyrinogen III | cytosol | 4.2.1.75 | 457416.3.peg.1223 | -
Uroporphyrinogen Decarboxylase (Uroporphyrinogen Iii) | 4 H+ + Uroporphyrinogen III -> 4 CO2 + Coproporphyrinogen III | cytosol | 4.1.1.37 | 457416.3.peg.1434 | -
Coproporphyrinogen Oxidase (O2 Required) | Coproporphyrinogen III + 2 H+ + O2 -> 2 CO2 + 2 H2O + Protoporphyrinogen IX | cytosol | 1.3.3.3 | 457416.3.peg.269 | -
protoporphyrin hydrolase | 3 O2 + 2 Protoporphyrinogen IX -> 6 H2O + 2 Protoporphyrin | cytosol | - | 457416.3.peg.1436 | -
Ferrochelatase, Cytosol | Fe2+ + Protoporphyrin -> 2 H+ + Protoheme | cytosol | - | 457416.3.peg.1435 | -
uroporphyrinogen decarboxylase (uroporphyrinogen I) | UroporphyrinogenI + 4 H+ -> 4 CO2 + Coproporphyrinogen I | cytosol | - | 457416.3.peg.1434 | -